AGORA2 Enterococcus faecalis SF19: Transport, extracellular (part 2 of 2)
Organism: Enterococcus faecalis SF19
174 reactions and 184 genes.

reaction | equation | compartment | EC | gene rule | PMID
GLYPHEabc: Glycyl-L-phenylalanine transport via ABC system | ATP [cytosol] + Glycylphenylalanine [extracellular space] + H2O [cytosol] => ADP [cytosol] + Glycylphenylalanine [cytosol] + H+ [cytosol] + phosphate [cytosol] | several | - | (UCW_RS06860 or UCW_RS16860) or (UCW_RS06850 or UCW_RS16850) or (UCW_RS06855 or UCW_RS16865) or (UCW_RS16845 or UCW_RS19600 or UCW_RS06385 or UCW_RS11185 or UCW_RS16540 or UCW_RS05200 or UCW_RS14895 or UCW_RS04375 or UCW_RS09875 or UCW_RS07665 or UCW_RS06835 or UCW_RS16730) | -
GLYPROabc: Glycyl-L-proline transport via ABC system | ATP [cytosol] + Glycylproline [extracellular space] + H2O [cytosol] => ADP [cytosol] + Glycylproline [cytosol] + H+ [cytosol] + phosphate [cytosol] | several | - | (UCW_RS06860 or UCW_RS16860) or (UCW_RS06850 or UCW_RS16850) or (UCW_RS16865 or UCW_RS06855) or (UCW_RS14895 or UCW_RS09875 or UCW_RS07665 or UCW_RS04375 or UCW_RS06835 or UCW_RS16730 or UCW_RS16845 or UCW_RS19600 or UCW_RS06385 or UCW_RS11185 or UCW_RS16540 or UCW_RS05200) | -
GLYTYRabc: Glycyl-L-tyrosine transport via ABC system | ATP [cytosol] + Glycyl-L-tyrosine [extracellular space] + H2O [cytosol] => ADP [cytosol] + Glycyl-L-tyrosine [cytosol] + H+ [cytosol] + phosphate [cytosol] | several | - | (UCW_RS16860 or UCW_RS06860) or (UCW_RS06850 or UCW_RS16850) or (UCW_RS16865 or UCW_RS06855) or (UCW_RS09875 or UCW_RS07665 or UCW_RS04375 or UCW_RS14895 or UCW_RS16730 or UCW_RS06835 or UCW_RS16845 or UCW_RS19600 or UCW_RS06385 or UCW_RS16540 or UCW_RS05200 or UCW_RS11185) | -
GLYt2r: Glycine Reversible Transport via Proton Symport | Glycine [extracellular space] + H+ [extracellular space] <=> Glycine [cytosol] + H+ [cytosol] | several | - | 1158629.3.1094_7.peg | -
GUAt2: guanine transport in via proton symport | Guanine [extracellular space] + H+ [extracellular space] => Guanine [cytosol] + H+ [cytosol] | several | - | - | -
H2Ot: H2O Transport via Diffusion | H2O [extracellular space] <=> H2O [cytosol] | several | - | - | -
HEMEti: Heme transport via ABC system | ATP [cytosol] + H2O [cytosol] + Protoheme [extracellular space] => ADP [cytosol] + H+ [cytosol] + Protoheme [cytosol] + phosphate [cytosol] | several | 3.6.3.41 | - | -
HG2abc: Mercury (Hg+2) ABC transporter | ATP [cytosol] + H2O [cytosol] + Hg2+ [cytosol] => ADP [cytosol] + H+ [cytosol] + Hg2+ [extracellular space] + phosphate [cytosol] | several | - | UCW_RS06680 or UCW_RS06160 or UCW_RS14430 or UCW_RS09320 | -
HISt2r: L-histidine reversible transport via proton symport | H+ [extracellular space] + L-histidine [extracellular space] <=> H+ [cytosol] + L-histidine [cytosol] | several | - | - | -
HMPyrABC: Hydroxymethylpyrimidine transport via ABC | 4-Amino-5-hydroxymethyl-2-methylpyrimidine [extracellular space] + ATP [cytosol] + H2O [cytosol] => 4-Amino-5-hydroxymethyl-2-methylpyrimidine [cytosol] + ADP [cytosol] + H+ [cytosol] + phosphate [cytosol] | several | - | 1158629.3.1920.peg | -
HYXNt: Hypoxanthine Transport | Hypoxanthine [extracellular space] <=> Hypoxanthine [cytosol] | several | - | UCW_RS16130 or UCW_RS07495 | -
ILEt2r: L-isoleucine reversible transport via proton symport | H+ [extracellular space] + L-isoleucine [extracellular space] <=> H+ [cytosol] + L-isoleucine [cytosol] | several | - | UCW_RS05065 | -
LACTLt: Lactulose transport via proton symport | H+ [extracellular space] + Lactulose [extracellular space] <=> H+ [cytosol] + Lactulose [cytosol] | several | - | - | -
LCTSabc: lactose transport via ABC system (import) | ATP [cytosol] + H2O [cytosol] + Lactose [extracellular space] => ADP [cytosol] + H+ [cytosol] + Lactose [cytosol] + phosphate [cytosol] | several | - | - | -
LEUt2r: L-leucine reversible transport via proton symport | H+ [extracellular space] + L-leucine [extracellular space] <=> H+ [cytosol] + L-leucine [cytosol] | several | - | UCW_RS05065 | -
LYSt2r: L-lysine reversible transport via proton symport | H+ [extracellular space] + L-lysine [extracellular space] <=> H+ [cytosol] + L-lysine [cytosol] | several | - | 1158629.3.247_25.peg | -
L_LACt2r: L-Lactate Reversible Transport via Proton Symport | H+ [extracellular space] + L-lactate [extracellular space] <=> H+ [cytosol] + L-lactate [cytosol] | several | - | - | -
MALTHXabc: maltohexaose transport via ABC system | ATP [cytosol] + H2O [cytosol] + Maltohexaose [extracellular space] => ADP [cytosol] + H+ [cytosol] + Maltohexaose [cytosol] + phosphate [cytosol] | several | - | UCW_RS09050 or UCW_RS09045 or UCW_RS09055 | -
MALTTRabc: Maltotriose transport via ABC system | ATP [cytosol] + H2O [cytosol] + maltotriose [extracellular space] => ADP [cytosol] + H+ [cytosol] + maltotriose [cytosol] + phosphate [cytosol] | several | 3.6.3 | unknown gene and UCW_RS09045 and UCW_RS09050 and UCW_RS09055 | -
MALTabc: maltose transport via ABC system | ATP [cytosol] + H2O [cytosol] + Maltose [extracellular space] => ADP [cytosol] + H+ [cytosol] + Maltose [cytosol] + phosphate [cytosol] | several | 3.6.3.19 | (UCW_RS12940 and UCW_RS12935 and UCW_RS12945) or UCW_RS06990 or (UCW_RS09050 and UCW_RS09045 and UCW_RS09055) | -
MALTpts: maltose transport via PEP:Pyr PTS | Maltose [extracellular space] + Phosphoenolpyruvate [cytosol] => Maltose 6-phosphate [cytosol] + Pyruvate [cytosol] | several | - | UCW_RS05935 and (UCW_RS07085 or UCW_RS04210) and unknown gene and (UCW_RS07085 or UCW_RS04210) | -
MALt2r: L-malate reversible transport via proton symport | H+ [extracellular space] + L-malate [extracellular space] <=> H+ [cytosol] + L-malate [cytosol] | several | - | - | -
MANabc: mannose transport via ABC transporter | ATP [cytosol] + H2O [cytosol] + D-Mannose [extracellular space] => ADP [cytosol] + H+ [cytosol] + D-Mannose [cytosol] + phosphate [cytosol] | several | - | - | -
MANpts: D-mannose transport via PEP:Pyr PTS | D-Mannose [extracellular space] + Phosphoenolpyruvate [cytosol] => D-Mannose 6-phosphate [cytosol] + Pyruvate [cytosol] | several | - | (UCW_RS16485 or UCW_RS04185 or UCW_RS11930 or UCW_RS17335) or ((UCW_RS17330 or UCW_RS11935 or UCW_RS04180 or UCW_RS16490) and (UCW_RS19840 or UCW_RS18780 or UCW_RS04170 or UCW_RS16495 or UCW_RS11940 or UCW_RS04175) and UCW_RS05935 and unknown gene and (UCW_RS16505 or UCW_RS04175 or UCW_RS11945)) | -
METALAabc: L-methionyl-L-alanine transport via ABC system | ATP [cytosol] + H2O [cytosol] + L-methionyl-L-alanine [extracellular space] => ADP [cytosol] + H+ [cytosol] + L-methionyl-L-alanine [cytosol] + phosphate [cytosol] | several | - | (UCW_RS16860 or UCW_RS06860) or (UCW_RS16850 or UCW_RS06850) or (UCW_RS16865 or UCW_RS06855) or (UCW_RS05200 or UCW_RS16540 or UCW_RS11185 or UCW_RS06385 or UCW_RS19600 or UCW_RS16845 or UCW_RS16730 or UCW_RS06835 or UCW_RS09875 or UCW_RS07665 or UCW_RS04375 or UCW_RS14895) | -
METDabc: D-methionine transport via ABC system | ATP [cytosol] + H2O [cytosol] + D-Methionine [extracellular space] => ADP [cytosol] + H+ [cytosol] + D-Methionine [cytosol] + phosphate [cytosol] | several | - | (UCW_RS12555 or UCW_RS14000) and (UCW_RS13995 or UCW_RS17260 or UCW_RS12550) and unknown gene | -
METSOX1abc: L-methionine S-oxide transport via ABC system | ATP [cytosol] + H2O [cytosol] + L-Methionine Sulfoxide [extracellular space] => ADP [cytosol] + H+ [cytosol] + L-Methionine Sulfoxide [cytosol] + phosphate [cytosol] | several | - | unknown gene and (UCW_RS12555 or UCW_RS14000) and (UCW_RS13995 or UCW_RS12550 or UCW_RS17260) | -
METSOX2abc: L-methionine R-oxide transport via ABC system | ATP [cytosol] + H2O [cytosol] + L-methionine-R-sulfoxide [extracellular space] => ADP [cytosol] + H+ [cytosol] + L-methionine-R-sulfoxide [cytosol] + phosphate [cytosol] | several | - | unknown gene and (UCW_RS12555 or UCW_RS14000) and (UCW_RS13995 or UCW_RS12550 or UCW_RS17260) | -
METabc: L-methionine transport via ABC system | ATP [cytosol] + H2O [cytosol] + L-methionine [extracellular space] => ADP [cytosol] + H+ [cytosol] + L-methionine [cytosol] + phosphate [cytosol] | several | - | 1158629.3.2034_28.peg or 1158629.3.2036_26.peg or 1158629.3.2949_23.peg | -
MK8t: Menaquinone Secretion/ Uptake (Menaquinone 8) | Menaquinone 8 [cytosol] <=> Menaquinone 8 [extracellular space] | several | - | - | -
MNLpts: mannitol transport via PEP:Pyr PTS | D-Mannitol [extracellular space] + Phosphoenolpyruvate [cytosol] => D-Mannitol 1-phosphate [cytosol] + Pyruvate [cytosol] | several | - | unknown gene and (UCW_RS18555 or UCW_RS18535) and (UCW_RS18545 or UCW_RS18560) and (UCW_RS18535 or UCW_RS18555) and UCW_RS05935 | -
MNabc: manganese transport via ABC system | ATP [cytosol] + H2O [cytosol] + Mn2+ [extracellular space] => ADP [cytosol] + H+ [cytosol] + Mn2+ [cytosol] + phosphate [cytosol] | several | 3.6.3.35 | (UCW_RS12520 or UCW_RS05275) and unknown gene and (UCW_RS12525 or UCW_RS05280) and (UCW_RS12530 or UCW_RS05285) | -
MNt2: manganese transport in via proton symport | H+ [extracellular space] + Mn2+ [extracellular space] => H+ [cytosol] + Mn2+ [cytosol] | several | - | UCW_RS07650 or UCW_RS11695 | -
MQN7te: Menaquinone 7 secretion | Menaquinone 7 [cytosol] => Menaquinone 7 [extracellular space] | several | - | - | -
MTHFTe: Transport of Thf, Extracellular | 5-Methyltetrahydrofolate [cytosol] => 5-Methyltetrahydrofolate [extracellular space] | several | - | - | -
NACabc: Nicotinic acid transport in via ABC transporter | ATP [cytosol] + H2O [cytosol] + Nicotinate [extracellular space] => ADP [cytosol] + H+ [cytosol] + Nicotinate [cytosol] + phosphate [cytosol] | several | - | 1158629.3.936.peg | -
NAt3_1: Sodium Proton Antiporter (H:Na Is 1:1) | H+ [extracellular space] + Sodium [cytosol] <=> H+ [cytosol] + Sodium [extracellular space] | several | - | (UCW_RS18275 or UCW_RS10160) or ((UCW_RS18275 or UCW_RS10160) and unknown gene) | -
NH4tb: Transport of Ammonium ion | Ammonium [extracellular space] <=> Ammonium [cytosol] | several | 3.2.1.18 | - | -
NMNP: NMN permease | NMN [extracellular space] => NMN [cytosol] | several | - | 1158629.3.748_8.peg | -
O2t5i: O2 transport in via diffusion | O2 [extracellular space] => O2 [cytosol] | several | - | - | -
PBt: Lead (Pb+2) ABC transporter | ATP [cytosol] + H2O [cytosol] + Lead [cytosol] => ADP [cytosol] + H+ [cytosol] + Lead [extracellular space] + phosphate [cytosol] | several | - | UCW_RS06160 or UCW_RS06680 or UCW_RS09320 or UCW_RS14430 | -
PIabc: phosphate transport via ABC system | ATP [cytosol] + H2O [cytosol] + phosphate [extracellular space] => ADP [cytosol] + H+ [cytosol] + 2 phosphate [cytosol] | several | 3.6.3.27 | (UCW_RS10775 or UCW_RS11035) and UCW_RS11025 and UCW_RS11030 and (UCW_RS11015 or UCW_RS11020) | -
PIt6b: Transport of Orthophosphate | H+ [extracellular space] + phosphate [extracellular space] <=> H+ [cytosol] + phosphate [cytosol] | several | 3.2.1.18 | UCW_RS13735 | -
PNTOabc: Pantothenate transport via ECF transporter | ATP [cytosol] + H2O [cytosol] + (R)-Pantothenate [extracellular space] => ADP [cytosol] + H+ [cytosol] + phosphate [cytosol] + (R)-Pantothenate [cytosol] | several | - | - | -
PPIt2e: Diphosphate export via proton symport | H+ [cytosol] + Diphosphate [cytosol] => H+ [extracellular space] + Diphosphate [extracellular space] | several | - | UCW_RS13735 | -
PROabc: L-proline transport via ABC system | ATP [cytosol] + H2O [cytosol] + L-proline [extracellular space] => ADP [cytosol] + H+ [cytosol] + phosphate [cytosol] + L-proline [cytosol] | several | - | UCW_RS05755 or UCW_RS05760 | -
PTRCabc: Putrescine-ABC transport | ATP [cytosol] + H2O [cytosol] + Putrescine [extracellular space] => ADP [cytosol] + H+ [cytosol] + phosphate [cytosol] + Putrescine [cytosol] | several | 3.6.3.31 | (UCW_RS08440 or UCW_RS14540) and unknown gene and (UCW_RS14545 or UCW_RS08430) and (UCW_RS14550 or UCW_RS08425) and (UCW_RS14555 or UCW_RS08435) and unknown genes | -
PYDAMabc: Pyridoxamine transport via ECF transporter | ATP [cytosol] + H2O [cytosol] + Pyridoxamine [extracellular space] => ADP [cytosol] + H+ [cytosol] + phosphate [cytosol] + Pyridoxamine [cytosol] | several | - | - | -
PYDXNabc: Pyridoxine transport via ECF transporter | ATP [cytosol] + H2O [cytosol] + Pyridoxine [extracellular space] => ADP [cytosol] + H+ [cytosol] + phosphate [cytosol] + Pyridoxine [cytosol] | several | - | - | -
PYDXabc: Pyridoxal transport via ECF transporter | ATP [cytosol] + H2O [cytosol] + Pyridoxal [extracellular space] => ADP [cytosol] + H+ [cytosol] + phosphate [cytosol] + Pyridoxal [cytosol] | several | - | - | -
Q8abc: Ubiquinone-8 uptake via ABC transporter | ATP [cytosol] + H2O [cytosol] + Ubiquinone-8 [extracellular space] => ADP [cytosol] + H+ [cytosol] + phosphate [cytosol] + Ubiquinone-8 [cytosol] | several | - | - | -
R406te: beta-glucuronidase reaction product export R406 | R406 [cytosol] => R406 [extracellular space] | several | - | - | -
R788t2: R788 (Fostamatinib) transport in via proton symport | H+ [extracellular space] + R788 (Fostamatinib) [extracellular space] => H+ [cytosol] + R788 (Fostamatinib) [cytosol] | several | - | - | -
RIBFLVt2: riboflavin transport in via proton symport | H+ [extracellular space] + Riboflavin [extracellular space] => H+ [cytosol] + Riboflavin [cytosol] | several | - | UCW_RS10000 | -
r1106: Postulated Transport Reaction | Riboflavin [extracellular space] <=> Riboflavin [cytosol] | several | - | 1158629.3.1353.peg | -
SALCpts: salicin transport via PEP:Pyr PTS | Phosphoenolpyruvate [cytosol] + Salicin [extracellular space] => Pyruvate [cytosol] + Salicin 6-phosphate [cytosol] | several | - | (UCW_RS14310 or UCW_RS18155 or UCW_RS10315) and (UCW_RS14310 or UCW_RS18155 or UCW_RS10315) and UCW_RS05935 and unknown gene and (UCW_RS10315 or UCW_RS14310 or UCW_RS18155) | -
SBTpts: D sorbitol transport via PEPPyr PTS | Phosphoenolpyruvate [cytosol] + D-glucitol [extracellular space] => Pyruvate [cytosol] + D-Sorbitol 6-phosphate [cytosol] | several | - | UCW_RS03950 and UCW_RS03945 and UCW_RS05935 and UCW_RS03940 and unknown gene | -
SERt2r: L-serine reversible transport via proton symport | H+ [extracellular space] + L-serine [extracellular space] <=> H+ [cytosol] + L-serine [cytosol] | several | - | - | -
SO4t2: sulfate transport in via proton symport | H+ [extracellular space] + sulfate [extracellular space] <=> H+ [cytosol] + sulfate [cytosol] | several | - | UCW_RS16360 or UCW_RS06905 | -
SPMDabc: spermidine transport via ABC system | ATP [cytosol] + H2O [cytosol] + Spermidine [extracellular space] => ADP [cytosol] + H+ [cytosol] + phosphate [cytosol] + Spermidine [cytosol] | several | 3.6.3.31 | unknown genes and (UCW_RS08435 or UCW_RS14555) and (UCW_RS08425 or UCW_RS14550) and (UCW_RS14540 or UCW_RS08440) and unknown gene and (UCW_RS14545 or UCW_RS08430) | -
SUCCt2r: succinate transport via proton symport | H+ [extracellular space] + Succinate [extracellular space] <=> H+ [cytosol] + Succinate [cytosol] | several | - | - | -
SUCpts: sucrose transport via PEP:Pyr PTS | Phosphoenolpyruvate [cytosol] + Sucrose [extracellular space] => Pyruvate [cytosol] + Sucrose 6-phosphate [cytosol] | several | 2.7.1.69 | unknown gene and (UCW_RS13700 or UCW_RS17965 or UCW_RS10285) and (UCW_RS13700 or UCW_RS17965 or UCW_RS10285) and UCW_RS05935 | -
THFte: Tetrahydrofolate secretion | 5,6,7,8-Tetrahydrofolate [cytosol] => 5,6,7,8-Tetrahydrofolate [extracellular space] | several | - | - | -
THMabc: thiamine transport via ABC system | ATP [cytosol] + H2O [cytosol] + Thiamin [extracellular space] => ADP [cytosol] + H+ [cytosol] + phosphate [cytosol] + Thiamin [cytosol] | several | - | 1158629.3.2814.peg | -
THMt3: Thiamine Transport in via Proton Antiport | H+ [cytosol] + Thiamin [extracellular space] <=> H+ [extracellular space] + Thiamin [cytosol] | several | - | UCW_RS17770 | -
THRt2r: L-threonine reversible transport via proton symport | H+ [extracellular space] + L-threonine [extracellular space] <=> H+ [cytosol] + L-threonine [cytosol] | several | - | - | -
TMAOt2r: Trimethylamine N-oxide transport via proton symport, reversible | H+ [extracellular space] + Trimethylamine N-oxide [extracellular space] <=> H+ [cytosol] + Trimethylamine N-oxide [cytosol] | several | - | - | -
TMAt2r: Trimethylamine transport via proton symport, reversible | H+ [extracellular space] + trimethylamine [extracellular space] <=> H+ [cytosol] + trimethylamine [cytosol] | several | - | - | -
TREpts: trehalose transport via PEP:Pyr PTS | Phosphoenolpyruvate [cytosol] + Trehalose [extracellular space] => Pyruvate [cytosol] + alpha,alpha-Trehalose 6-phosphate [cytosol] | several | 2.7.1.69 | unknown gene and UCW_RS12895 and UCW_RS05935 and UCW_RS12895 | -
TRPt2r: L-tryptophan reversible transport via proton symport | H+ [extracellular space] + L-tryptophan [extracellular space] <=> H+ [cytosol] + L-tryptophan [cytosol] | several | - | - | -
TYMt2r: Tyramine transport in via proton symport reversible | H+ [extracellular space] + Tyramine [extracellular space] <=> H+ [cytosol] + Tyramine [cytosol] | several | - | - | -
TYRt2r: L-tyrosine reversible transport via proton symport | H+ [extracellular space] + L-tyrosine [extracellular space] <=> H+ [cytosol] + L-tyrosine [cytosol] | several | - | 1158629.3.647.peg | -
URAt2: uracil transport in via proton symport | H+ [extracellular space] + uracil [extracellular space] => H+ [cytosol] + uracil [cytosol] | several | - | UCW_RS17770 or UCW_RS10850 | -
VALt2r: L-valine reversible transport via proton symport | H+ [extracellular space] + L-valine [extracellular space] <=> H+ [cytosol] + L-valine [cytosol] | several | - | UCW_RS05065 | -
XANt2: xanthine transport in via proton symport | H+ [extracellular space] + Xanthine [extracellular space] => H+ [cytosol] + Xanthine [cytosol] | several | - | 1158629.3.2181.peg | -
ZNabc: zinc transport via ABC system | ATP [cytosol] + H2O [cytosol] + Zinc [extracellular space] => ADP [cytosol] + H+ [cytosol] + phosphate [cytosol] + Zinc [cytosol] | several | 3.6.3.5 | UCW_RS04350 and UCW_RS04355 and UCW_RS04345 | -
r1144: Major Facilitator (Mfs) Tcdb:2.A.18.6.3 | L-glutamate [extracellular space] + Sodium [extracellular space] => L-glutamate [cytosol] + Sodium [cytosol] | several | - | UCW_RS18445 | -
r2137: Major Facilitator(MFS) TCDB:2.A.1.14.6 | Chloride [extracellular space] <=> Chloride [cytosol] | several | - | UCW_RS16375 | -
t7ACZP: 7-Aminoclonazepam transport, reversible, hypothetical reaction | 7-Aminoclonazepam [extracellular space] <=> 7-Aminoclonazepam [cytosol] | several | - | - | -
tANZP: 7-Amino Nitrozepam transport, reversible, hypothetical reaction | 7-Amino Nitrozepam [extracellular space] <=> 7-Amino Nitrozepam [cytosol] | several | - | - | -
tCAP: Chloramphenicol transport, reversible, hypothetical reaction | Chloramphenicol [extracellular space] <=> Chloramphenicol [cytosol] | several | - | - | -
tCZP: Clonazepam transport, reversible, hypothetical reaction | Clonazepam [extracellular space] <=> Clonazepam [cytosol] | several | - | - | -
tNCAP: Nitrosochloramphenicol transport, reversible, hypothetical reaction | Nitrosochloramphenicol [extracellular space] <=> Nitrosochloramphenicol [cytosol] | several | - | - | -
tNZP: Nitrazepam transport, reversible, hypothetical reaction | Nitrazepam, Benzalin, Neozepam [extracellular space] <=> Nitrazepam, Benzalin, Neozepam [cytosol] | several | - | - | -
Cuabc: Copper transport via ABC system | ATP [cytosol] + Cu2+ [extracellular space] + H2O [cytosol] => ADP [cytosol] + Cu2+ [cytosol] + H+ [cytosol] + phosphate [cytosol] | several | 3.6.3.4 | UCW_RS14430 or UCW_RS18285 or UCW_RS09320 or UCW_RS06680 or UCW_RS06160 | -
Cut1: Copper export via ATPase | ATP [cytosol] + Cu2+ [cytosol] + H2O [cytosol] => ADP [cytosol] + Cu2+ [extracellular space] + H+ [cytosol] + phosphate [cytosol] | several | 3.6.3, 3.6.3.4 | UCW_RS06680 or UCW_RS06160 or UCW_RS18285 or UCW_RS14430 or UCW_RS09320 | -
HKt: H+/K+ Gastric/Non-Gastric P-ATPase And ABC ATPase | ATP [cytosol] + H2O [cytosol] + potassium [extracellular space] => ADP [cytosol] + H+ [extracellular space] + potassium [cytosol] + phosphate [cytosol] | several | 3.6.3.10, 3.6.3.12 | (UCW_RS19215 or UCW_RS05235) or (UCW_RS19210 or UCW_RS05230) or (UCW_RS19220 or UCW_RS05240) | -
Kt1r: potassium transport via uniport reversible (facilitated diffusion) | potassium [extracellular space] <=> potassium [cytosol] | several | - | - | -
Kt3: potassium proton antiporter irreversible | H+ [extracellular space] + potassium [cytosol] => H+ [cytosol] + potassium [extracellular space] | several | - | UCW_RS18270 or UCW_RS15735 | -
NH4t4: ammonium transport out via K+ antiport | potassium [cytosol] + Ammonium [extracellular space] => potassium [extracellular space] + Ammonium [cytosol] | several | - | UCW_RS19115 | -
MG2abc: magnesium transport via ABC system | ATP [cytosol] + H2O [cytosol] + magnesium [extracellular space] => ADP [cytosol] + H+ [cytosol] + magnesium [cytosol] + phosphate [cytosol] | several | 3.6.3.2 | - | -
MGt5: magnesium transport in/out via permease (no H+) | magnesium [cytosol] <=> magnesium [extracellular space] | several | - | UCW_RS07220 | -
RIBABCte: D-ribose transport out via ABC system | ATP [cytosol] + H2O [cytosol] + D-ribose [cytosol] => ADP [cytosol] + H+ [cytosol] + phosphate [cytosol] + D-ribose [extracellular space] | several | - | unknown genes and UCW_RS16155 and unknown gene | -
RIBabc: D-ribose transport via ABC system | ATP [cytosol] + H2O [cytosol] + D-ribose [extracellular space] => ADP [cytosol] + H+ [cytosol] + phosphate [cytosol] + D-ribose [cytosol] | several | 3.6.3.17 | (unknown gene and UCW_RS16155 and unknown genes or UCW_RS16150 | -